One subsystem of AGORA2 Streptococcus pneumoniae 2072047, a genome-scale metabolic model of Streptococcus pneumoniae 2072047, version 2.01: 17 reactions and 20 genes.

1. Methyltransferase, EC 2.1.1.-
   5 Methyltetrahydropteroyltri L glutamate + S-Adenosyl-L-homocysteine + H+ <-> S-Adenosyl-L-methionine + Tetrahydropteroyltri L glutamate  (cytosol)
   Genes: AMCSP08_RS07140
   MetaNetX MNXR29256

2. homoserine O-succinyltransferase, EC 2.3.1.46
   L-homoserine + Succinyl-CoA -> CoA + O-Succinyl-L-homoserine  (cytosol)
   Genes: 914136.3.1590.peg
   MetaNetX MNXR3051

3. O-succinylhomoserine lyase reversible, EC 4.2.99.9
   L-cysteine + O-Succinyl-L-homoserine <-> L-cystathionine + H+ + Succinate  (cytosol)
   Genes: AMCSP08_RS11190
   MetaNetX MNXR15065

4. cystathionine b-lyase, EC 4.4.1.8
   L-cystathionine + H2O -> L-homocysteine + Ammonium + Pyruvate  (cytosol)
   Genes: 914136.3.679_18.peg
   MetaNetX MNXR93712

5. Cystathionine Beta-Synthase, EC 4.2.1.22
   L-homocysteine + L-serine -> L-cystathionine + H2O  (cytosol)
   Genes: 914136.3.2302_5.peg
   Rhea 10115; KEGG R01290; MetaNetX MNXR97019

6. 5 methyltetrahydropteroyltriglutamate homocysteine S methyltransferase, EC 2.1.1.14
   5 Methyltetrahydropteroyltri L glutamate + L-homocysteine -> L-methionine + Tetrahydropteroyltri L glutamate  (cytosol)
   Genes: 914136.3.578_18.peg
   MetaNetX MNXR7613

7. Methionine Adenosyltransferase, EC 2.5.1.6
   ATP + H2O + L-methionine -> S-Adenosyl-L-methionine + phosphate + Diphosphate  (cytosol)
   Genes: AMCSP08_RS07885
   Rhea 21083; KEGG R00177; MetaNetX MNXR101407

8. L-methionine-S-oxide reductase, reversible, EC 1.8.4.13, 1.8.4.14
   L-Methionine Sulfoxide + Reduced thioredoxin <-> H2O + L-methionine + Oxidized thioredoxin  (cytosol)
   Genes: AMCSP08_RS10405
   MetaNetX MNXR83306

9. cysteine synthase (Thiosulfate), EC 2.5.1.47
   O-Acetyl-L-serine + Reduced thioredoxin + thiosulfate(2-) <-> Acetate + L-cysteine + H+ + Sulfite + Oxidized thioredoxin  (cytosol)
   Genes: AMCSP08_RS14715
   MetaNetX MNXR82091

10. Cysteine Desulfhydrase, EC 4.4.1.1
   L-cysteine + H2O -> Hydrogen sulfide + Ammonium + Pyruvate  (cytosol)
   Genes: AMCSP08_RS07525
   MetaNetX MNXR82085

11. O-acetylhomoserine (thiol)-lyase, EC 2.5.1.49
   O-Acetyl-L-homoserine + Hydrogen sulfide -> Acetate + H+ + L-homocysteine  (cytosol)
   Genes: 914136.3.1248.peg or 914136.3.1249.peg
   MetaNetX MNXR30666

12. cysteine synthase, EC 2.5.1.47
   O-Acetyl-L-serine + Hydrogen sulfide -> Acetate + L-cysteine + H+  (cytosol)
   Genes: 914136.3.2302_5.peg
   MetaNetX MNXR30965

13. O-Acetyl-L-homoserine succinate-lyase (adding cysteine), EC 2.5.1.48
   O-Acetyl-L-homoserine + L-cysteine -> Acetate + L-cystathionine + H+  (cytosol)
   Genes: 914136.3.1537.peg
   MetaNetX MNXR79604

14. O-succinylhomoserine lyase (elimination), reversible, EC 4.2.99.9
   H2O + O-Succinyl-L-homoserine <-> 2-Oxobutanoate + H+ + Ammonium + Succinate  (cytosol)
   Genes: AMCSP08_RS11190
   MetaNetX MNXR84197

15. S-ribosylhomocysteine cleavage enzyme, EC 4.4.1.21
   S-Ribosyl-L-homocysteine -> 4,5-dihydroxy-2,3-pentanedione + L-homocysteine  (cytosol)
   Genes: AMCSP08_RS06110
   MetaNetX MNXR4623

16. Serine acetyltransferase (EC 2.3.1.30)
   Acetyl-CoA + L-serine -> O-Acetyl-L-serine + CoA  (cytosol)
   Genes: 914136.3.2153_3.peg or 914136.3.582_1.peg
   MetaNetX MNXR4808

17. L-Serine Ammonia-Lyase Ec:4.3.1.17
   L-serine -> Ammonium + Pyruvate  (cytosol)
   Genes: (AMCSP08_RS14980 or AMCSP08_RS05095) and (AMCSP08_RS14975 or AMCSP08_RS05100)
   MetaNetX MNXR84190

Subsystem: Methionine and cysteine metabolism